Burkholderia cepacia R1808 SEED model (ModelSEED/ProjectNotebooks): Glycolate, glyoxylate interconversions
Organism: Burkholderia cepacia
5 reactions and 5 genes.

reaction | equation | compartment | EC | gene rule | PMID
D-Glycerate:NADP+ 2-oxidoreductase | NAD + Glycerate <=> NADH + H+ + Hydroxypyruvate | cytosol | 1.1.1.26 | peg.4635 | -
D-Glycerate:NADP+ 2-oxidoreductase | NADP + Glycerate <=> NADPH + H+ + Hydroxypyruvate | cytosol | 1.1.1.79 | peg.4635 | -
2-Phosphoglycolate phosphohydrolase | H2O + 2-Phosphoglycolate => Phosphate + H+ + Glycolate | cytosol | 3.1.3.18 | peg.3454 or peg.3997 or (peg.5477 and peg.5628) | -
Glycolate:NAD+ oxidoreductase | NAD + Glycolate <=> NADH + Glyoxalate + H+ | cytosol | 1.1.1.26 | peg.4635 | -
Glycolate:NADP+ oxidoreductase | NADP + Glycolate <=> NADPH + Glyoxalate + H+ | cytosol | 1.1.1.79 | peg.4635 | -

Genes: peg.4635, peg.3454, peg.3997, peg.5477, peg.5628